Organism: Rattus norvegicus
Category: Metabolic

Summary
A triglyceride (TG, triacylglycerol, TAG, or triacylglyceride) is an ester derived from glycerol and three fatty acids. Triglycerides are the main constituents of body fat in humans and other animals, as well as vegetable fat. They are also present in the blood to enable the bidirectional transference of adipose fat and blood glucose from the liver, and are a major component of human skin oils (Wikipedia). De novo biosynthesis of triglycerides is also known as the phosphatidic acid pathway, and it is mainly associated with the liver and adipose tissue. All membrane-localized enzymes are coloured dark green in the image. First, dihydroxyacetone phosphate (or glycerone phosphate) from glycolysis is used by the cytosolic enzyme glycerol-3-phosphate dehydrogenase [NAD(+)] to synthesize sn-glycerol 3-phosphate. Second, the mitochondrial outer membrane enzyme glycerol-3-phosphate acyltransferase esterifies an acyl-group to the sn-1 position of sn-glycerol 3-phosphate to form 1-acyl-sn-glycerol 3-phosphate (lysophosphatidic acid or LPA). The next three steps are localized to the endoplasmic reticulum membrane. The enzyme 1-acyl-sn-glycerol-3-phosphate acyltransferase converts LPA into phosphatidic acid (1,2-diacyl-sn-glycerol 3-phosphate) by esterifying an acyl-group to the sn-2 position of the glycerol backbone. Next, magnesium-dependent phosphatidate phosphatase catalyzes the conversion of phosphatidic acid into diacylglycerol. Last, the enzyme diacylglycerol O-acyltransferase synthesizes triacylglycerol from diacylglycerol and a fatty acyl-CoA.

Steps
1. NADH + Dihydroxyacetone phosphate + Hydrogen Ion => NAD + Glycerol 3-phosphate; catalysed by Glycerol-3-phosphate dehydrogenase [NAD(+)], cytoplasmic (Gpd1l)
2. Anteisopentacosanoyl-CoA + Glycerol 3-phosphate => Coenzyme A + LPA(a-25:0/0:0); catalysed by Glycerol-3-phosphate acyltransferase 2, mitochondrial (Gpat2)
3. Transport: LPA(a-25:0/0:0) [Mitochondrial Outer Membrane] => LPA(a-25:0/0:0) [Endoplasmic Reticulum Membrane]
4. LPA(a-25:0/0:0) + Anteisopentacosanoyl-CoA => Coenzyme A + PA(a-25:0/a-25:0); catalysed by 1-acylglycerol-3-phosphate O-acyltransferase 1
5. Water + PA(a-25:0/a-25:0) => DG(a-25:0/a-25:0/0:0) + Phosphate; catalysed by Lipin 2
6. DG(a-25:0/a-25:0/0:0) + Isoheneicosanoyl-CoA => Coenzyme A + TG(a-25:0/a-25:0/i-21:0); catalysed by Diacylglycerol O-acyltransferase (Dgat1)

Linked pathways
Glycolysis via Dihydroxyacetone phosphate

Proteins
Glycerol-3-phosphate dehydrogenase [NAD(+)] (Gpd1l, D3ZAP9); Glycerol-3-phosphate acyltransferase 2, mitochondrial (Gpat2, D3ZI76); 1-acylglycerol-3-phosphate O-acyltransferase 1; Lipin 2; Diacylglycerol O-acyltransferase 1 (Dgat1, Q9ERM3)

Metabolites
Anteisopentacosanoyl-CoA; Coenzyme A; DG(a-25:0/a-25:0/0:0); Dihydroxyacetone phosphate; Glycerol 3-phosphate; Hydrogen Ion; Isoheneicosanoyl-CoA; LPA(a-25:0/0:0); NAD; NADH; PA(a-25:0/a-25:0); Phosphate; TG(a-25:0/a-25:0/i-21:0); Water

Pathway: De Novo Triacylglycerol Biosynthesis TG(a-25:0/a-25:0/i-21:0) (SMP0107156, PW108197)